AGORA2 Eisenbergiella nov ERR2221109: Reactions with no subsystem
Organism: Eisenbergiella nov ERR2221109
5 reactions and 10 genes.

- ADP [cytosol] + 4 H+ [extracellular space] + phosphate [cytosol] → ATP [cytosol] + H2O [cytosol] + 3 H+ [cytosol]. ATP synthase (four protons for one ATP) (EC 3.6.3.14), encoded by unknown gene and ERR2221109.contigs.RAST.CDS.3323 and ERR2221109.contigs.RAST.CDS.3321 and ERR2221109.contigs.RAST.CDS.3320 and ERR2221109.contigs.RAST.CDS.3329 and ERR2221109.contigs.RAST.CDS.3324 and unknown gene and ERR2221109.contigs.RAST.CDS.3322 and unknown gene. MetaNetX MNXR81785.
- 2 H+ [cytosol] + 0.5 O2 [cytosol] + Ubiquinol-8 [cytosol] → H2O [cytosol] + 2 H+ [extracellular space] + Ubiquinone-8 [cytosol]. cytochrome oxidase bd (ubiquinol-8: 2 protons) (EC 1.10.3.14), encoded by unknown genes and ERR2221109.contigs.RAST.CDS.3437. MetaNetX MNXR55178.
- Hydrogen [cytosol] + 2 H+ [cytosol] + Ubiquinone-8 [cytosol] → 2 H+ [extracellular space] + Ubiquinol-8 [cytosol]. hydrogenase (ubiquinone-8: 2 protons) (EC 1.12.99.6), encoded by unknown genes and ERR2221109.contigs.RAST.CDS.3212. MetaNetX MNXR69266.
- 4.5 H+ [cytosol] + NADH [cytosol] + Ubiquinone-8 [cytosol] → 3.5 H+ [extracellular space] + NAD+ [cytosol] + Ubiquinol-8 [cytosol]. NADH dehydrogenase (ubiquinone-8 & 3.5 protons) (EC 1.6.5.3), encoded by unknown genes and (ERR2221109.contigs.RAST.CDS.3210 or ERR2221109.contigs.RAST.CDS.3211) and unknown genes. MetaNetX MNXR83431.
- 0.0030965 10-Formyltetrahydrofolate + 0.0030965 2-Demethylmenaquinone 8 + 0.0030965 5-Methyltetrahydrofolate + 0.0030965 acyl carrier protein + 0.025011 Peptidoglycan polymer (n subunits) + 0.0030965 Adenosylcobalamin + 0.42793 L-alanine + 0.0030965 S-Adenosyl-L-methionine + 0.2467 L-arginine + 0.20083 L-asparagine + 0.20083 L-aspartate + 40.1102 ATP + 0.0030965 calcium(2+) + 0.0030965 Chloride + 0.010648 cardiolipin (tetraoctadecanoyl, n-C18:0) + 0.010648 cardiolipin (14-methyl-hexadecanoyl, anteiso-C17) + 0.010648 cardiolipin (15-methyl-hexadecanoyl, iso-C17) + 0.0030965 CoA + 0.0030965 Co2+ + 0.084104 CTP + 0.0030965 Cu2+ + 0.076147 L-cysteine + 0.016691 dATP + 0.015351 dCTP + 0.015351 dGTP + DNA replication + 0.016691 dTTP + 0.0030965 FAD + 0.0030965 Fe2+ + 0.0030965 Fe3+ + 0.21909 L-glutamine + 0.21909 L-glutamate + 0.50987 Glycine + 0.001806 glycerol teichoic acid (n=45), linked, unsubstituted + 0.001806 glycerol teichoic acid (n=45), linked, D-ala substituted + 0.001806 glycerol teichoic acid (n=45), linked, glucose substituted + 0.0030965 Reduced glutathione + 0.13541 GTP + 35.5403 H2O + 0.079264 L-histidine + 0.2418 L-isoleucine + 0.0030965 potassium + 0.37539 L-leucine + 0.28544 L-lysine + 0.1278 L-methionine + 0.0030965 magnesium + 0.0030965 Mn2+ + 0.0030965 Menaquinone 8 + 0.0030965 NAD+ + 0.0030965 NADP+ + 0.010648 phosphatidylethanolamine (dioctadecanoyl, n-C18:0) + 0.010648 Phosphatidylethanolamine (14-methyl-hexadecanoyl, anteiso-C17) + 0.010648 Phosphatidylethanolamine (15-methyl-hexadecanoyl, iso-C17) + 0.010648 Phosphatidylglycerol (dioctadecanoyl, n-C18:0) + 0.010648 Phosphatidylglycerol (14-methyl-hexadecanoyl, anteiso-C17) + 0.010648 Phosphatidylglycerol (15-methyl-hexadecanoyl, iso-C17) + 0.15452 L-phenylalanine + 0.0030965 Protoheme + 0.18435 L-proline + Protein biosynthesis + 0.0030965 Putrescine + 0.0030965 Pyridoxal 5-phosphate + 0.0030965 Ubiquinone-8 + 0.0030965 Riboflavin + RNA transcription + 0.17946 L-serine + 0.0030965 Siroheme + 0.0030965 sulfate + 0.0030965 Spermidine + 0.001885 minor teichoic acid (acetylgalactosamine glucose phosphate, n=30) + 0.001806 teichuronic acid (GlcA + GalNac, 45 repeating unit) + 0.0030965 5,6,7,8-Tetrahydrofolate + 0.0030965 Thiamine diphosphate + 0.21107 L-threonine + 0.047202 L-tryptophan + 0.12068 L-tyrosine + 0.025011 Undecaprenyl diphosphate + 0.001806 UDP-D-glucuronate + 0.090832 UTP + 0.35223 L-valine + 0.0030965 Zinc → 0.025011 Peptidoglycan polymer (n-1 subunits) + 40 ADP + 0.0030965 apoprotein + Produced biomass + 0.0030965 Cobinamide + 0.0030965 5,6-Dimethylbenzimidazole + 40 H+ + 39.9969 phosphate + 0.4846 Diphosphate in the cytosol. bio1, no gene assigned.